Cationic antimicrobial peptide (CAMP) resistance - Staphylococcus aureus subsp. aureus ST228/18341 (MRSA)
KEGG pathway saux01503
Organism: Staphylococcus aureus subsp. aureus ST228/18341 (MRSA) (Prokaryotes > Bacteria > Bacilli > Staphylococcus)
The steps and any description are KEGG's general ones. This genome's genes are matched to them by orthology.
Class: Human Diseases > Drug resistance: antimicrobial

Interactions and regulation (reference wiring, genes placed by orthology)
  sak inhibits Defensin alpha-1.
  Polymyxin B (INN) activates graS.
  graS activates graR.
  graR induces expression of dltA, dltB, dltD, mprF, SAI6T6_1005090 [vraF] and vraG.
  dltD binds dltB.
  aur inhibits LL-37.
  vraG binds SAI6T6_1005090 [vraF].

Genes
  lytH (SAI6T6_1011830): Probable cell wall amidase LytH [K01448; EC 3.5.1.28]
  SAI6T6_1012630: Similar to serine proteinase Do [K04771; EC 3.4.21.107]
  graS (SAI6T6_1005080): Sensor histidine kinase graS [K19077; EC 2.7.13.3]
  graR (SAI6T6_1005070): Response regulator protein graR [K19078]
  dltA (SAI6T6_1006520): D-alanine--poly(phosphoribitol) ligase subunit 1 [K03367; EC 6.1.1.13]
  dltB (SAI6T6_1006530): DltB membrane protein [K03739]
  dltD (SAI6T6_1006540): Poly D-alanine transfer protein [K03740]
  mprF (SAI6T6_1009750): Phosphatidylglycerol lysyltransferase [K14205; EC 2.3.2.3]
  SAI6T6_1005090: ABC transporter, ATP-binding protein [K19079]
  vraG (SAI6T6_1005100): ABC transporter permease [K19080]
  sak (SAI6T6_1014680): Staphylokinase [K14198]
  aur (SAI6T6_1019690): Zinc metalloproteinase aureolysin [K01401; EC 3.4.24.29]

Modules complete in this genome
  Cationic antimicrobial peptide (CAMP) resistance, lysyl-phosphatidylglycerol (L-PG) synthase MprF (M00726)
  Cationic antimicrobial peptide (CAMP) resistance, VraFG transporter (M00730)
